# Glycerophospholipid metabolism - Mycoplasma sp. SG1
KEGG pathway myp00564
Organism: Mycoplasma sp. SG1 (Prokaryotes > Bacteria > Mycoplasmatota > Mycoplasma)
Genes are placed on KEGG's reference pathway by orthology. The organism may not use every step.
Only part of this genome's gene assignments is listed here.
Class: Metabolism > Lipid metabolism

## Reactions
  CDP-diacylglycerol => Phosphatidylglycerophosphate. CDP-diacylglycerol + sn-Glycerol 3-phosphate <=> CMP + Phosphatidylglycerophosphate (R01801, EC 2.7.8.5). Catalysed by CDP-diacylglycerol---glycerol-3-phosphate 3-phosphatidyltransferase: pgsA (JRW51_02145).
  Phosphatidylglycerol => Cardiolipin. 2 Phosphatidylglycerol <=> Cardiolipin + Glycerol (R07390, EC 2.7.8.-). Catalysed by cardiolipin synthase A/B: cls (JRW51_01530).
